# Phosphatidylethanolamine Biosynthesis PE(24:1(15Z)/22:6(4Z,7Z,10Z,13Z,16Z,19Z)) (SMP0150939, PW152608)

Organism: Bos taurus
Category: Metabolite Pathway / Metabolic
Propagated by homology from SMP0015893

## Reactions among these elements
1. Ethanolamine + Adenosine triphosphate => O-Phosphoethanolamine + Adenosine diphosphate + Hydrogen Ion; catalysed by Choline/ethanolamine kinase
2. Cytidine triphosphate + O-Phosphoethanolamine => Pyrophosphate + CDP-ethanolamine; catalysed by Ethanolamine-phosphate cytidylyltransferase (PCYT2)
3. CDP-ethanolamine + DG(24:1(15Z)/22:6(4Z,7Z,10Z,13Z,16Z,19Z)/0:0) => Cytidine monophosphate + PE(24:1(15Z)/22:6(4Z,7Z,10Z,13Z,16Z,19Z)); catalysed by Choline/ethanolaminephosphotransferase
4. PC(24:1(15Z)/22:6(4Z,7Z,10Z,13Z,16Z,19Z)) + L-Serine => Choline + PS(24:1(15Z)/22:6(4Z,7Z,10Z,13Z,16Z,19Z)); catalysed by Phosphatidylserine synthase
5. PS(24:1(15Z)/22:6(4Z,7Z,10Z,13Z,16Z,19Z)) => PE(24:1(15Z)/22:6(4Z,7Z,10Z,13Z,16Z,19Z)) + Carbon dioxide; catalysed by Phosphatidylserine decarboxylase

## Proteins
Ethanolamine-phosphate cytidylyltransferase (PCYT2, Q5EA75)

## Metabolites
Adenosine diphosphate; Adenosine triphosphate; Carbon dioxide; CDP-ethanolamine; Choline; Cytidine monophosphate; Cytidine triphosphate; DG(24:1(15Z)/22:6(4Z,7Z,10Z,13Z,16Z,19Z)/0:0); Ethanolamine; Hydrogen Ion; L-Serine; O-Phosphoethanolamine; PC(24:1(15Z)/22:6(4Z,7Z,10Z,13Z,16Z,19Z)); PE(24:1(15Z)/22:6(4Z,7Z,10Z,13Z,16Z,19Z)); Phosphatidylcholine; PS(24:1(15Z)/22:6(4Z,7Z,10Z,13Z,16Z,19Z)); Pyrophosphate

## Description
Phosphatidylethanolamines (PE) are a class of phospholipids that incorporate a phosphoric acid headgroup into a diacylglycerol backbone. They are the second most abundant phospholipid in eukaryotic cell membranes, and contrary to phosphatidylcholine, it is concentrated with phosphatidylserine in the cell membrane's inner leaflet. In Homo sapiens, there exist two phosphatidylethanolamine biosynthesis pathways. In the visualization, all enzymes that are dark green in colour are membrane-localized. The first pathway synthesizes phosphatidylethanolamine from ethanolamine via the Kennedy pathway. First, the cytosol-localized enzyme choline/ethanolamine kinase catalyzes the conversion of choline into phosphocholine. Second, choline-phosphate cytidylyltransferase, localized to the endoplasmic reticulum membrane, catalyzes the conversion of phosphocholine to CDP-choline. Last, choline/ethanolaminephosphotransferase catalyzes phosphatidylcholine biosynthesis from CDP-choline. It requires either magnesium or manganese ions as cofactors. Phosphatidylethanolamine is also synthesized from phosphatidylserine at the mitochondrial inner membrane by phosphatidylserine decarboxylase. Phosphatidylserine, itself, is synthesized using a base-exchange reaction with phosphatidylcholine. This reaction is catalyzed by phosphatidylserine synthase which is located in the endoplasmic reticulum membrane.

## References
PMID 19393038, PMID 16305752, PMID 6859873